# Fructose Metabolism (SMP0442390)

Organism: Bacteroides xylanisolvens SD CC 2a
Category: Metabolite Pathway / Metabolic
Propagated by homology from SMP0000930

## Description
Fructose metabolism begins with the transport of Beta-D-fructofuranose through a fructose PTS permease, resulting in a Beta-D-fructofuranose 1-phosphate. This compound is phosphorylated by an ATP driven 1-phosphofructokinase resulting in a fructose 1,6-biphosphate. This compound can either react with a fructose bisphosphate aldolase class 1 resulting in D-glyceraldehyde 3-phosphate and a dihydroxyacetone phosphate or through a fructose biphosphate aldolase class 2 resulting in a D-glyceraldehyde 3-phosphate. This compound can then either react in a reversible triosephosphate isomerase resulting in a dihydroxyacetone phosphate or react with a phosphate through a NAD dependent Glyceraldehyde 3-phosphate dehydrogenase resulting in a glyceric acid 1,3-biphosphate. This compound is desphosphorylated by a phosphoglycerate kinase resulting in a 3-phosphoglyceric acid.This compound in turn can either react with a 2,3-bisphosphoglycerate-independent phosphoglycerate mutase or a 2,3-bisphosphoglycerate-independent phosphoglycerate mutase resulting in a 2-phospho-D-glyceric acid. This compound interacts with an enolase resulting in a phosphoenolpyruvic acid and water. Phosphoenolpyruvic acid can react either through a AMP driven phosphoenoylpyruvate synthase or a ADP driven pyruvate kinase protein complex resulting in a pyruvic acid. Pyruvic acid reacts with CoA through a NAD driven pyruvate dehydrogenase complex resulting in a carbon dioxide and a Acetyl-CoA which gets incorporated into the TCA cycle pathway.